Butanoate metabolism in Blattabacterium sp. (Cryptocercus punctulatus) str. Cpu
Subsystem of Path2Models BMID000000141852, a genome-scale metabolic model of Blattabacterium sp. (Cryptocercus punctulatus) str. Cpu. It holds 5 reactions and 9 genes.
The model assigns no subsystems; reactions are grouped by the KEGG pathway of their KEGG reaction, so a group may be only a fragment of its pathway. Arrows are two-way because the pipeline did not curate directions.

1. Succinate-semialdehyde:NAD+ oxidoreductase (MNXR4909_i), EC 1.2.1.16, 1.2.1.24
   2 H(+) + NADH(2-) + succinate(2-) ⇌ 4-oxobutanoate + H2O + NAD(+)  (intracellular)
   Genes: BLBCPU_107

2. Succinate-semialdehyde:NADP+ oxidoreductase (MNXR4910_i), EC 1.2.1.16, 1.2.1.79
   2 H(+) + succinate(2-) + NADPH ⇌ 4-oxobutanoate + H2O + NADP(+)  (intracellular)
   Genes: BLBCPU_107

3. Succinate:ubiquinone oxidoreductase (MNXR35686_i), EC 1.3.5.1
   succinate(2-) + Ubiquinone ⇌ Ubiquinol + fumarate(2-)  (intracellular)
   Genes: BLBCPU_141 or BLBCPU_142 or BLBCPU_143

4. Acetyl-CoA:formate C-acetyltransferase (MNXR4175_i), EC 1.97.1.4, 2.3.1.54
   CoA + pyruvate ⇌ acetyl-CoA(4-) + formate  (intracellular)
   Genes: BLBCPU_090 or BLBCPU_091 or BLBCPU_137 or BLBCPU_205 or BLBCPU_414

5. pyruvate:ferredoxin 2-oxidoreductase (CoA-acetylating) (MNXR56605_i), EC 1.2.7.-, 1.2.7.1
   H(+) + CO(2) + reduced ferredoxin + acetyl-CoA(4-) ⇌ CoA + oxidized ferredoxin + pyruvate  (intracellular)
   Genes: BLBCPU_090 or BLBCPU_091 or BLBCPU_137 or BLBCPU_205 or BLBCPU_414